A KEGG organism pathway
Organism: Candidatus Thiothrix putei (Prokaryotes > Bacteria > other Gammaproteobacteria > Thiothrix)
Derived from the reference map by orthology, which does not show that the pathway is active here.
Only part of this genome's gene assignments is listed here. (part 1 of 5)

Reaction sequence 1 (genes listed for only part of it):
(1) Acetyl-[acyl-carrier protein] + Malonyl-[acyl-carrier protein] <=> Acetoacetyl-[acp]. Acetyl-[acyl-carrier protein] + Malonyl-[acyl-carrier protein] <=> Acetoacetyl-[acp] + CO2 + Acyl-carrier protein (R04355, EC 2.3.1.179). Catalysed by 3-oxoacyl-[acyl-carrier-protein] synthase II: fabF (QJT81_11300).
(2) Acetoacetyl-[acp] <=> (3R)-3-Hydroxybutanoyl-[acyl-carrier protein]. Reaction R04533.
(3) (3R)-3-Hydroxybutanoyl-[acyl-carrier protein] <=> But-2-enoyl-[acyl-carrier protein]. (3R)-3-Hydroxybutanoyl-[acyl-carrier protein] <=> But-2-enoyl-[acyl-carrier protein] + H2O (R04428, EC 4.2.1.59). Catalysed by 3-hydroxyacyl-[acyl-carrier protein] dehydratase / trans-2-decenoyl-[acyl-carrier protein] isomerase: fabA (QJT81_00835); 3-hydroxyacyl-[acyl-carrier-protein] dehydratase: fabZ (QJT81_10085).
(4) But-2-enoyl-[acyl-carrier protein] <=> Butyryl-[acp]. Reaction R04429 or R04430.
(5) Butyryl-[acp] + Malonyl-[acyl-carrier protein] <=> 3-Oxohexanoyl-[acp]. Butyryl-[acp] + Malonyl-[acyl-carrier protein] <=> 3-Oxohexanoyl-[acp] + CO2 + Acyl-carrier protein (R04952, EC 2.3.1.179). Catalysed by 3-oxoacyl-[acyl-carrier-protein] synthase II: fabF.
(6) 3-Oxohexanoyl-[acp] <=> (3R)-3-Hydroxyhexanoyl-[acyl-carrier protein]. Reaction R04953.
(7) (3R)-3-Hydroxyhexanoyl-[acyl-carrier protein] <=> trans-Hex-2-enoyl-[acp]. (3R)-3-Hydroxyhexanoyl-[acyl-carrier protein] <=> trans-Hex-2-enoyl-[acp] + H2O (R04954, EC 4.2.1.59). Catalysed by 3-hydroxyacyl-[acyl-carrier protein] dehydratase / trans-2-decenoyl-[acyl-carrier protein] isomerase: fabA; 3-hydroxyacyl-[acyl-carrier-protein] dehydratase: fabZ.
(8) trans-Hex-2-enoyl-[acp] <=> Hexanoyl-[acp]. Reaction R04955 or R04956.
(9) Hexanoyl-[acp] + Malonyl-[acyl-carrier protein] <=> 3-Oxooctanoyl-[acp]. Hexanoyl-[acp] + Malonyl-[acyl-carrier protein] <=> 3-Oxooctanoyl-[acp] + CO2 + Acyl-carrier protein (R04957, EC 2.3.1.179). Catalysed by 3-oxoacyl-[acyl-carrier-protein] synthase II: fabF.
(10) 3-Oxooctanoyl-[acp] <=> (3R)-3-Hydroxyoctanoyl-[acyl-carrier protein]. Reaction R04536.
(11) (3R)-3-Hydroxyoctanoyl-[acyl-carrier protein] <=> trans-Oct-2-enoyl-[acp]. (3R)-3-Hydroxyoctanoyl-[acyl-carrier protein] <=> trans-Oct-2-enoyl-[acp] + H2O (R04537, EC 4.2.1.59). Catalysed by 3-hydroxyacyl-[acyl-carrier protein] dehydratase / trans-2-decenoyl-[acyl-carrier protein] isomerase: fabA; 3-hydroxyacyl-[acyl-carrier-protein] dehydratase: fabZ.
(12) trans-Oct-2-enoyl-[acp] <=> Octanoyl-[acp]. Reaction R04958 or R04959.
(13) Octanoyl-[acp] + Malonyl-[acyl-carrier protein] <=> 3-Oxodecanoyl-[acp]. Octanoyl-[acp] + Malonyl-[acyl-carrier protein] <=> 3-Oxodecanoyl-[acp] + CO2 + Acyl-carrier protein (R04960, EC 2.3.1.179). Catalysed by 3-oxoacyl-[acyl-carrier-protein] synthase II: fabF.
(14) 3-Oxodecanoyl-[acp] <=> (3R)-3-Hydroxydecanoyl-[acyl-carrier protein]. Reaction R04534.
(15) (3R)-3-Hydroxydecanoyl-[acyl-carrier protein] <=> trans-Dec-2-enoyl-[acp]. (3R)-3-Hydroxydecanoyl-[acyl-carrier protein] <=> trans-Dec-2-enoyl-[acp] + H2O (R04535, EC 4.2.1.59). Catalysed by 3-hydroxyacyl-[acyl-carrier protein] dehydratase / trans-2-decenoyl-[acyl-carrier protein] isomerase: fabA; 3-hydroxyacyl-[acyl-carrier-protein] dehydratase: fabZ.
(16) trans-Dec-2-enoyl-[acp] <=> Decanoyl-[acp]. Reaction R04961 or R04962.
(17) Decanoyl-[acp] + Malonyl-[acyl-carrier protein] <=> 3-Oxododecanoyl-[acp]. Decanoyl-[acp] + Malonyl-[acyl-carrier protein] <=> 3-Oxododecanoyl-[acp] + CO2 + Acyl-carrier protein (R04963, EC 2.3.1.179). Catalysed by 3-oxoacyl-[acyl-carrier-protein] synthase II: fabF.
(18) 3-Oxododecanoyl-[acp] <=> (3R)-3-Hydroxydodecanoyl-[acyl-carrier protein]. Reaction R04964.
(19) (3R)-3-Hydroxydodecanoyl-[acyl-carrier protein] <=> trans-Dodec-2-enoyl-[acp]. (3R)-3-Hydroxydodecanoyl-[acyl-carrier protein] <=> trans-Dodec-2-enoyl-[acp] + H2O (R04965, EC 4.2.1.59). Catalysed by 3-hydroxyacyl-[acyl-carrier protein] dehydratase / trans-2-decenoyl-[acyl-carrier protein] isomerase: fabA; 3-hydroxyacyl-[acyl-carrier-protein] dehydratase: fabZ.
(20) trans-Dodec-2-enoyl-[acp] <=> Dodecanoyl-[acyl-carrier protein]. Reaction R04724 or R04725.
(21) Dodecanoyl-[acyl-carrier protein] + Malonyl-[acyl-carrier protein] <=> 3-Oxotetradecanoyl-[acp]. Dodecanoyl-[acyl-carrier protein] + Malonyl-[acyl-carrier protein] <=> 3-Oxotetradecanoyl-[acp] + CO2 + Acyl-carrier protein (R04726, EC 2.3.1.179). Catalysed by 3-oxoacyl-[acyl-carrier-protein] synthase II: fabF.
(22) 3-Oxotetradecanoyl-[acp] <=> (3R)-3-Hydroxytetradecanoyl-[acyl-carrier protein]. Reaction R04566.
(23) (3R)-3-Hydroxytetradecanoyl-[acyl-carrier protein] <=> trans-Tetradec-2-enoyl-[acp]. (3R)-3-Hydroxytetradecanoyl-[acyl-carrier protein] <=> trans-Tetradec-2-enoyl-[acp] + H2O (R04568, EC 4.2.1.59). Catalysed by 3-hydroxyacyl-[acyl-carrier protein] dehydratase / trans-2-decenoyl-[acyl-carrier protein] isomerase: fabA; 3-hydroxyacyl-[acyl-carrier-protein] dehydratase: fabZ.
(24) trans-Tetradec-2-enoyl-[acp] <=> Tetradecanoyl-[acp]. Reaction R04966 or R04967.
(25) Tetradecanoyl-[acp] + Malonyl-[acyl-carrier protein] <=> 3-Oxohexadecanoyl-[acp]. Tetradecanoyl-[acp] + Malonyl-[acyl-carrier protein] <=> 3-Oxohexadecanoyl-[acp] + CO2 + Acyl-carrier protein (R04968, EC 2.3.1.179). Catalysed by 3-oxoacyl-[acyl-carrier-protein] synthase II: fabF.
(26) 3-Oxohexadecanoyl-[acp] <=> (3R)-3-Hydroxypalmitoyl-[acyl-carrier protein]. Reaction R04543.
(27) (3R)-3-Hydroxypalmitoyl-[acyl-carrier protein] <=> trans-Hexadec-2-enoyl-[acp]. (3R)-3-Hydroxypalmitoyl-[acyl-carrier protein] <=> trans-Hexadec-2-enoyl-[acp] + H2O (R04544, EC 4.2.1.59). Catalysed by 3-hydroxyacyl-[acyl-carrier protein] dehydratase / trans-2-decenoyl-[acyl-carrier protein] isomerase: fabA; 3-hydroxyacyl-[acyl-carrier-protein] dehydratase: fabZ.
(28) trans-Hexadec-2-enoyl-[acp] <=> Hexadecanoyl-[acp]. Reaction R04969 or R04970.

Reaction sequence 2:
(1) beta-D-Glucose 6-phosphate <=> D-Glucono-1,5-lactone 6-phosphate. beta-D-Glucose 6-phosphate + NADP+ <=> D-Glucono-1,5-lactone 6-phosphate + NADPH + H+ (R02736, EC 1.1.1.363, 1.1.1.49). Catalysed by glucose-6-phosphate 1-dehydrogenase: zwf (QJT81_08385), zwf (QJT81_15145). Alternatively: beta-D-Glucose 6-phosphate + NAD+ <=> D-Glucono-1,5-lactone 6-phosphate + NADH + H+ (R10907, EC 1.1.1.363). Catalysed by glucose-6-phosphate 1-dehydrogenase: zwf.
(2) D-Glucono-1,5-lactone 6-phosphate <=> 6-Phospho-D-gluconate. D-Glucono-1,5-lactone 6-phosphate + H2O <=> 6-Phospho-D-gluconate (R02035, EC 3.1.1.31). Catalysed by 6-phosphogluconolactonase: pgl (QJT81_08390).
(3) 6-Phospho-D-gluconate <=> D-Ribulose 5-phosphate. 6-Phospho-D-gluconate + NADP+ <=> D-Ribulose 5-phosphate + CO2 + NADPH + H+ (R01528, EC 1.1.1.44). Catalysed by 6-phosphogluconate dehydrogenase: gnd (QJT81_08380), gnd (QJT81_15155). Alternatively: 6-Phospho-D-gluconate + NAD+ <=> D-Ribulose 5-phosphate + CO2 + NADH + H+ (R10221, EC 1.1.1.343). Catalysed by 6-phosphogluconate dehydrogenase: gnd.
(4) D-Ribulose 5-phosphate <=> D-Xylulose 5-phosphate (R01529, EC 5.1.3.1). Catalysed by ribulose-phosphate 3-epimerase: rpe (QJT81_07805).
(5) From the product of step 3: D-Ribulose 5-phosphate <=> D-Ribose 5-phosphate. D-Ribose 5-phosphate <=> D-Ribulose 5-phosphate (R01056, EC 5.3.1.6). Catalysed by ribose 5-phosphate isomerase A: rpiA (QJT81_18950).
(6) D-Ribose 5-phosphate + D-Xylulose 5-phosphate <=> Sedoheptulose 7-phosphate + D-Glyceraldehyde 3-phosphate. Sedoheptulose 7-phosphate + D-Glyceraldehyde 3-phosphate <=> D-Ribose 5-phosphate + D-Xylulose 5-phosphate (R01641, EC 2.2.1.1). Catalysed by transketolase: tkt (QJT81_03445).
(7) Sedoheptulose 7-phosphate + D-Glyceraldehyde 3-phosphate <=> D-Erythrose 4-phosphate + D-Fructose 6-phosphate (R08575, EC 2.2.1.2). Catalysed by transaldolase: tal (QJT81_15150).
(8) D-Erythrose 4-phosphate + D-Xylulose 5-phosphate <=> D-Fructose 6-phosphate + D-Glyceraldehyde 3-phosphate. D-Fructose 6-phosphate + D-Glyceraldehyde 3-phosphate <=> D-Erythrose 4-phosphate + D-Xylulose 5-phosphate (R01067, EC 2.2.1.1). Catalysed by transketolase: tkt.
(9) D-Fructose 6-phosphate <=> alpha-D-Glucose 6-phosphate. alpha-D-Glucose 6-phosphate <=> D-Fructose 6-phosphate (R13199, EC 5.3.1.9). Catalysed by glucose-6-phosphate isomerase: pgi (QJT81_00605).
(10) alpha-D-Glucose 6-phosphate <=> beta-D-Glucose 6-phosphate (R02739, EC 5.3.1.9). Catalysed by glucose-6-phosphate isomerase: pgi.

Reaction sequence 3 (genes listed for only part of it):
(1) 5-Phospho-alpha-D-ribose 1-diphosphate + L-Glutamine <=> 5-Phosphoribosylamine. 5-Phosphoribosylamine + Diphosphate + L-Glutamate <=> L-Glutamine + 5-Phospho-alpha-D-ribose 1-diphosphate + H2O (R01072, EC 2.4.2.14). Catalysed by amidophosphoribosyltransferase: purF (QJT81_05880).
(2) 5-Phosphoribosylamine <=> 5'-Phosphoribosylglycinamide. ATP + 5-Phosphoribosylamine + Glycine <=> ADP + Orthophosphate + 5'-Phosphoribosylglycinamide (R04144, EC 6.3.4.13). Catalysed by phosphoribosylamine---glycine ligase: purD (QJT81_21130).
(3) 5'-Phosphoribosylglycinamide <=> 5'-Phosphoribosyl-N-formylglycinamide. 10-Formyltetrahydrofolate + 5'-Phosphoribosylglycinamide <=> Tetrahydrofolate + 5'-Phosphoribosyl-N-formylglycinamide (R04325, EC 2.1.2.2). Catalysed by phosphoribosylglycinamide formyltransferase 1: purN (QJT81_15945). Alternatively: Formate + ATP + 5'-Phosphoribosylglycinamide <=> ADP + Orthophosphate + 5'-Phosphoribosyl-N-formylglycinamide (R06974, EC 6.3.1.21). Catalysed by phosphoribosylglycinamide formyltransferase 2: purT (QJT81_03880).
(4) 5'-Phosphoribosyl-N-formylglycinamide <=> 2-(Formamido)-N1-(5'-phosphoribosyl)acetamidine. ATP + 5'-Phosphoribosyl-N-formylglycinamide + L-Glutamine + H2O <=> ADP + Orthophosphate + 2-(Formamido)-N1-(5'-phosphoribosyl)acetamidine + L-Glutamate (R04463, EC 6.3.5.3). Catalysed by phosphoribosylformylglycinamidine synthase: purL (QJT81_06625).
(5) 2-(Formamido)-N1-(5'-phosphoribosyl)acetamidine <=> Aminoimidazole ribotide. ATP + 2-(Formamido)-N1-(5'-phosphoribosyl)acetamidine <=> ADP + Orthophosphate + Aminoimidazole ribotide (R04208, EC 6.3.3.1). Catalysed by phosphoribosylformylglycinamidine cyclo-ligase: purM (QJT81_15940).
(6) Aminoimidazole ribotide <=> 5-Carboxyamino-1-(5-phospho-D-ribosyl)imidazole. Reaction R07404.
(7) 5-Carboxyamino-1-(5-phospho-D-ribosyl)imidazole <=> 1-(5-Phospho-D-ribosyl)-5-amino-4-imidazolecarboxylate (R07405, EC 5.4.99.18). Catalysed by 5-(carboxyamino)imidazole ribonucleotide mutase: purE (QJT81_21580).
(8) 1-(5-Phospho-D-ribosyl)-5-amino-4-imidazolecarboxylate <=> 1-(5'-Phosphoribosyl)-5-amino-4-(N-succinocarboxamide)-imidazole. Reaction R04591.
(9) 1-(5'-Phosphoribosyl)-5-amino-4-(N-succinocarboxamide)-imidazole <=> 1-(5'-Phosphoribosyl)-5-amino-4-imidazolecarboxamide. 1-(5'-Phosphoribosyl)-5-amino-4-(N-succinocarboxamide)-imidazole <=> Fumarate + 1-(5'-Phosphoribosyl)-5-amino-4-imidazolecarboxamide (R04559, EC 4.3.2.2). Catalysed by adenylosuccinate lyase: purB (QJT81_10265).
(10) 1-(5'-Phosphoribosyl)-5-amino-4-imidazolecarboxamide <=> 1-(5'-Phosphoribosyl)-5-formamido-4-imidazolecarboxamide. 10-Formyltetrahydrofolate + 1-(5'-Phosphoribosyl)-5-amino-4-imidazolecarboxamide <=> Tetrahydrofolate + 1-(5'-Phosphoribosyl)-5-formamido-4-imidazolecarboxamide (R04560, EC 2.1.2.3). Catalysed by phosphoribosylaminoimidazolecarboxamide formyltransferase / IMP cyclohydrolase: purH (QJT81_14970).
(11) 1-(5'-Phosphoribosyl)-5-formamido-4-imidazolecarboxamide <=> IMP. IMP + H2O <=> 1-(5'-Phosphoribosyl)-5-formamido-4-imidazolecarboxamide (R01127, EC 3.5.4.10). Catalysed by phosphoribosylaminoimidazolecarboxamide formyltransferase / IMP cyclohydrolase: purH.

Reaction sequence 4 (genes listed for only part of it):
(1) Pyruvate <=> (S)-2-Acetolactate. (S)-2-Acetolactate + CO2 <=> 2 Pyruvate (R00226, EC 2.2.1.6). Catalysed by acetolactate synthase I/III small subunit: ilvN (QJT81_12255).
(2) (S)-2-Acetolactate <=> 3-Hydroxy-3-methyl-2-oxobutanoic acid (R05071, EC 1.1.1.86). Catalysed by ketol-acid reductoisomerase: ilvC (QJT81_12250).
(3) 3-Hydroxy-3-methyl-2-oxobutanoic acid => (R)-2,3-Dihydroxy-3-methylbutanoate. (R)-2,3-Dihydroxy-3-methylbutanoate + NADP+ <=> 3-Hydroxy-3-methyl-2-oxobutanoic acid + NADPH + H+ (R04440, EC 1.1.1.86). Catalysed by ketol-acid reductoisomerase: ilvC.
Alternative to steps 2-3: (S)-2-Acetolactate => (R)-2,3-Dihydroxy-3-methylbutanoate. (R)-2,3-Dihydroxy-3-methylbutanoate + NADP+ <=> (S)-2-Acetolactate + NADPH + H+ (R04439, EC 1.1.1.86). Catalysed by ketol-acid reductoisomerase: ilvC.
(4) (R)-2,3-Dihydroxy-3-methylbutanoate <=> 3-Methyl-2-oxobutanoic acid. (R)-2,3-Dihydroxy-3-methylbutanoate <=> 3-Methyl-2-oxobutanoic acid + H2O (R04441, EC 4.2.1.9). Catalysed by dihydroxy-acid dehydratase: ilvD (QJT81_20565).
(5) 3-Methyl-2-oxobutanoic acid <=> L-Valine. Reaction R01214.
(6) New starting compound: 2-Oxobutanoate <=> (S)-2-Aceto-2-hydroxybutanoate. Pyruvate + 2-Oxobutanoate <=> (S)-2-Aceto-2-hydroxybutanoate + CO2 (R08648, EC 2.2.1.6). Catalysed by acetolactate synthase I/III small subunit: ilvN.
(7) (S)-2-Aceto-2-hydroxybutanoate <=> (R)-3-Hydroxy-3-methyl-2-oxopentanoate (R05069, EC 1.1.1.86). Catalysed by ketol-acid reductoisomerase: ilvC.
(8) (R)-3-Hydroxy-3-methyl-2-oxopentanoate => (R)-2,3-Dihydroxy-3-methylpentanoate. (R)-2,3-Dihydroxy-3-methylpentanoate + NADP+ <=> (R)-3-Hydroxy-3-methyl-2-oxopentanoate + NADPH + H+ (R05068, EC 1.1.1.86). Catalysed by ketol-acid reductoisomerase: ilvC.
(9) (R)-2,3-Dihydroxy-3-methylpentanoate <=> (S)-3-Methyl-2-oxopentanoic acid. (R)-2,3-Dihydroxy-3-methylpentanoate <=> (S)-3-Methyl-2-oxopentanoic acid + H2O (R05070, EC 4.2.1.9). Catalysed by dihydroxy-acid dehydratase: ilvD.
(10) (S)-3-Methyl-2-oxopentanoic acid <=> L-Isoleucine. Reaction R02199.

Reaction sequence 5 (genes listed for only part of it):
(1) L-Aspartate <=> 4-Phospho-L-aspartate. Reaction R00480.
(2) 4-Phospho-L-aspartate <=> L-Aspartate 4-semialdehyde. L-Aspartate 4-semialdehyde + Orthophosphate + NADP+ <=> 4-Phospho-L-aspartate + NADPH + H+ (R02291, EC 1.2.1.11). Catalysed by aspartate-semialdehyde dehydrogenase: QJT81_17045.
(3) L-Aspartate 4-semialdehyde <=> (2S,4S)-4-Hydroxy-2,3,4,5-tetrahydrodipicolinate. L-Aspartate 4-semialdehyde + Pyruvate <=> (2S,4S)-4-Hydroxy-2,3,4,5-tetrahydrodipicolinate + H2O (R10147, EC 4.3.3.7). Catalysed by 4-hydroxy-tetrahydrodipicolinate synthase: dapA (QJT81_04350).
(4) (2S,4S)-4-Hydroxy-2,3,4,5-tetrahydrodipicolinate <=> 2,3,4,5-Tetrahydrodipicolinate. 2,3,4,5-Tetrahydrodipicolinate + NAD+ + H2O <=> (2S,4S)-4-Hydroxy-2,3,4,5-tetrahydrodipicolinate + NADH + H+ (R04198, EC 1.17.1.8). Catalysed by 4-hydroxy-tetrahydrodipicolinate reductase: dapB (QJT81_13325). Alternatively: 2,3,4,5-Tetrahydrodipicolinate + NADP+ + H2O <=> (2S,4S)-4-Hydroxy-2,3,4,5-tetrahydrodipicolinate + NADPH + H+ (R04199, EC 1.17.1.8). Catalysed by 4-hydroxy-tetrahydrodipicolinate reductase: dapB.
(5) 2,3,4,5-Tetrahydrodipicolinate <=> N-Succinyl-2-L-amino-6-oxoheptanedioate. Succinyl-CoA + 2,3,4,5-Tetrahydrodipicolinate + H2O <=> CoA + N-Succinyl-2-L-amino-6-oxoheptanedioate (R04365, EC 2.3.1.117). Catalysed by 2,3,4,5-tetrahydropyridine-2,6-dicarboxylate N-succinyltransferase: dapD (QJT81_10685).
(6) N-Succinyl-2-L-amino-6-oxoheptanedioate <=> N-Succinyl-LL-2,6-diaminoheptanedioate. N-Succinyl-LL-2,6-diaminoheptanedioate + 2-Oxoglutarate <=> N-Succinyl-2-L-amino-6-oxoheptanedioate + L-Glutamate (R04475, EC 2.6.1.17). Catalysed by N-succinyldiaminopimelate aminotransferase: dapC (QJT81_10680).
(7) N-Succinyl-LL-2,6-diaminoheptanedioate <=> LL-2,6-Diaminoheptanedioate. N-Succinyl-LL-2,6-diaminoheptanedioate + H2O <=> Succinate + LL-2,6-Diaminoheptanedioate (R02734, EC 3.5.1.18). Catalysed by succinyl-diaminopimelate desuccinylase: dapE (QJT81_16030).
(8) LL-2,6-Diaminoheptanedioate <=> meso-2,6-Diaminoheptanedioate (R02735, EC 5.1.1.7). Catalysed by diaminopimelate epimerase: dapF (QJT81_02815).
(9) meso-2,6-Diaminoheptanedioate <=> L-Lysine. meso-2,6-Diaminoheptanedioate <=> L-Lysine + CO2 (R00451, EC 4.1.1.20). Catalysed by diaminopimelate decarboxylase: lysA (QJT81_18855).

Reaction sequence 6 (genes listed for only part of it):
(1) L-Glutamate <=> L-Glutamyl-tRNA(Glu). tRNA(Glu) + L-Glutamate + ATP <=> L-Glutamyl-tRNA(Glu) + Diphosphate + AMP (R05578, EC 6.1.1.17). Catalysed by glutamyl-tRNA synthetase: gltX (QJT81_10200).
(2) L-Glutamyl-tRNA(Glu) <=> (S)-4-Amino-5-oxopentanoate. L-Glutamyl-tRNA(Glu) + NADPH + H+ <=> (S)-4-Amino-5-oxopentanoate + tRNA(Glu) + NADP+ (R04109, EC 1.2.1.70). Catalysed by glutamyl-tRNA reductase: hemA (QJT81_14500).
(3) (S)-4-Amino-5-oxopentanoate <=> 5-Aminolevulinate. 5-Aminolevulinate <=> (S)-4-Amino-5-oxopentanoate (R02272, EC 5.4.3.8). Catalysed by glutamate-1-semialdehyde 2,1-aminomutase: hemL (QJT81_03405).
(4) 5-Aminolevulinate <=> Porphobilinogen. 2 5-Aminolevulinate <=> Porphobilinogen + 2 H2O (R00036, EC 4.2.1.24). Catalysed by porphobilinogen synthase: hemB (QJT81_15420).
(5) Porphobilinogen <=> Hydroxymethylbilane. 4 Porphobilinogen + H2O <=> Hydroxymethylbilane + 4 Ammonia (R00084, EC 2.5.1.61). Catalysed by hydroxymethylbilane synthase: hemC (QJT81_00795).
(6) Hydroxymethylbilane <=> Uroporphyrinogen III. Reaction R03165.
(7) Uroporphyrinogen III <=> Coproporphyrinogen III. Uroporphyrinogen III <=> Coproporphyrinogen III + 4 CO2 (R03197, EC 4.1.1.37). Catalysed by uroporphyrinogen decarboxylase: hemE (QJT81_05915).
(8) Coproporphyrinogen III <=> Protoporphyrinogen IX. Coproporphyrinogen III + Oxygen <=> Protoporphyrinogen IX + 2 CO2 + 2 H2O (R03220, EC 1.3.3.3). Catalysed by coproporphyrinogen III oxidase: hemF (QJT81_00340). Alternatively: Coproporphyrinogen III + 2 S-Adenosyl-L-methionine <=> Protoporphyrinogen IX + 2 CO2 + 2 L-Methionine + 2 5'-Deoxyadenosine (R06895, EC 1.3.98.3). Catalysed by oxygen-independent coproporphyrinogen III oxidase: hemN (QJT81_06525).
(9) Protoporphyrinogen IX <=> Protoporphyrin. Reaction R03222 or R09489 or R12605.
(10) Protoporphyrin <=> Heme. Protoporphyrin + Fe2+ <=> Heme + 2 H+ (R00310, EC 4.98.1.1). Catalysed by protoporphyrin/coproporphyrin ferrochelatase: hemH (QJT81_05470).

Reaction sequence 7:
(1) D-Glyceraldehyde 3-phosphate + Pyruvate <=> 1-Deoxy-D-xylulose 5-phosphate. Pyruvate + D-Glyceraldehyde 3-phosphate <=> 1-Deoxy-D-xylulose 5-phosphate + CO2 (R05636, EC 2.2.1.7). Catalysed by 1-deoxy-D-xylulose-5-phosphate synthase: dxs (QJT81_18440).
(2) 1-Deoxy-D-xylulose 5-phosphate <=> 2-C-Methyl-D-erythritol 4-phosphate. 2-C-Methyl-D-erythritol 4-phosphate + NADP+ <=> 1-Deoxy-D-xylulose 5-phosphate + NADPH + H+ (R05688, EC 1.1.1.267). Catalysed by 1-deoxy-D-xylulose-5-phosphate reductoisomerase: ispC (QJT81_10060).
(3) 2-C-Methyl-D-erythritol 4-phosphate <=> 4-(Cytidine 5'-diphospho)-2-C-methyl-D-erythritol. 2-C-Methyl-D-erythritol 4-phosphate + CTP <=> 4-(Cytidine 5'-diphospho)-2-C-methyl-D-erythritol + Diphosphate (R05633, EC 2.7.7.60). Catalysed by 2-C-methyl-D-erythritol 4-phosphate cytidylyltransferase: ispD (QJT81_07860).
(4) 4-(Cytidine 5'-diphospho)-2-C-methyl-D-erythritol <=> 2-Phospho-4-(cytidine 5'-diphospho)-2-C-methyl-D-erythritol. 4-(Cytidine 5'-diphospho)-2-C-methyl-D-erythritol + ATP <=> 2-Phospho-4-(cytidine 5'-diphospho)-2-C-methyl-D-erythritol + ADP (R05634, EC 2.7.1.148). Catalysed by 4-diphosphocytidyl-2-C-methyl-D-erythritol kinase: ispE (QJT81_14485).
(5) 2-Phospho-4-(cytidine 5'-diphospho)-2-C-methyl-D-erythritol <=> 2-C-Methyl-D-erythritol 2,4-cyclodiphosphate. 2-Phospho-4-(cytidine 5'-diphospho)-2-C-methyl-D-erythritol <=> 2-C-Methyl-D-erythritol 2,4-cyclodiphosphate + CMP (R05637, EC 4.6.1.12). Catalysed by 2-C-methyl-D-erythritol 2,4-cyclodiphosphate synthase: ispF (QJT81_16120).
(6) 2-C-Methyl-D-erythritol 2,4-cyclodiphosphate <=> 1-Hydroxy-2-methyl-2-butenyl 4-diphosphate. 2-C-Methyl-D-erythritol 2,4-cyclodiphosphate + 2 Reduced ferredoxin <=> 1-Hydroxy-2-methyl-2-butenyl 4-diphosphate + H2O + 2 Oxidized ferredoxin (R08689, EC 1.17.7.1). Catalysed by (E)-4-hydroxy-3-methylbut-2-enyl-diphosphate synthase: ispG (QJT81_05790). Alternatively: 1-Hydroxy-2-methyl-2-butenyl 4-diphosphate + H2O + Oxidized flavodoxin <=> 2-C-Methyl-D-erythritol 2,4-cyclodiphosphate + Reduced flavodoxin (R10859, EC 1.17.7.3). Catalysed by (E)-4-hydroxy-3-methylbut-2-enyl-diphosphate synthase: ispG.
(7) 1-Hydroxy-2-methyl-2-butenyl 4-diphosphate <=> Isopentenyl diphosphate. 1-Hydroxy-2-methyl-2-butenyl 4-diphosphate + 2 Reduced ferredoxin + 2 H+ <=> Isopentenyl diphosphate + 2 Oxidized ferredoxin + H2O (R05884, EC 1.17.7.4). Catalysed by 4-hydroxy-3-methylbut-2-en-1-yl diphosphate reductase: ispH (QJT81_00685).
(8) Isopentenyl diphosphate <=> Dimethylallyl diphosphate (R01123, EC 5.3.3.2). Catalysed by isopentenyl-diphosphate Delta-isomerase: idi (QJT81_04715).

Reaction sequence 8 (genes listed for only part of it):
(1) 5-Phospho-alpha-D-ribose 1-diphosphate <=> 1-(5-Phospho-D-ribosyl)-ATP. 1-(5-Phospho-D-ribosyl)-ATP + Diphosphate <=> ATP + 5-Phospho-alpha-D-ribose 1-diphosphate (R01071, EC 2.4.2.17). Catalysed by ATP phosphoribosyltransferase: hisG (QJT81_10990).
(2) 1-(5-Phospho-D-ribosyl)-ATP <=> Phosphoribosyl-AMP. Reaction R04035.
(3) Phosphoribosyl-AMP <=> 5-(5-Phospho-D-ribosylaminoformimino)-1-(5-phosphoribosyl)-imidazole-4-carboxamide. Phosphoribosyl-AMP + H2O <=> 5-(5-Phospho-D-ribosylaminoformimino)-1-(5-phosphoribosyl)-imidazole-4-carboxamide (R04037, EC 3.5.4.19). Catalysed by phosphoribosyl-AMP cyclohydrolase: hisI (QJT81_21520).
(4) 5-(5-Phospho-D-ribosylaminoformimino)-1-(5-phosphoribosyl)-imidazole-4-carboxamide <=> N-(5'-Phospho-D-1'-ribulosylformimino)-5-amino-1-(5''-phospho-D-ribosyl)-4-imidazolecarboxamide (R04640, EC 5.3.1.16). Catalysed by phosphoribosylformimino-5-aminoimidazole carboxamide ribotide isomerase: hisA (QJT81_03810).
(5) N-(5'-Phospho-D-1'-ribulosylformimino)-5-amino-1-(5''-phospho-D-ribosyl)-4-imidazolecarboxamide <=> D-erythro-1-(Imidazol-4-yl)glycerol 3-phosphate. N-(5'-Phospho-D-1'-ribulosylformimino)-5-amino-1-(5''-phospho-D-ribosyl)-4-imidazolecarboxamide + L-Glutamine <=> D-erythro-1-(Imidazol-4-yl)glycerol 3-phosphate + 1-(5'-Phosphoribosyl)-5-amino-4-imidazolecarboxamide + L-Glutamate (R04558, EC 4.3.2.10). Catalysed by imidazole glycerol-phosphate synthase subunit HisF: hisF (QJT81_03795); imidazole glycerol-phosphate synthase subunit HisH: hisH (QJT81_00280).
(6) D-erythro-1-(Imidazol-4-yl)glycerol 3-phosphate <=> 3-(Imidazol-4-yl)-2-oxopropyl phosphate. D-erythro-1-(Imidazol-4-yl)glycerol 3-phosphate <=> 3-(Imidazol-4-yl)-2-oxopropyl phosphate + H2O (R03457, EC 4.2.1.19). Catalysed by imidazoleglycerol-phosphate dehydratase: hisB (QJT81_00285).
(7) 3-(Imidazol-4-yl)-2-oxopropyl phosphate <=> L-Histidinol phosphate. L-Histidinol phosphate + 2-Oxoglutarate <=> 3-(Imidazol-4-yl)-2-oxopropyl phosphate + L-Glutamate (R03243, EC 2.6.1.9). Catalysed by histidinol-phosphate aminotransferase: hisC (QJT81_11215), hisC (QJT81_14595).
(8) L-Histidinol phosphate <=> L-Histidinol. Reaction R03013.
(9) L-Histidinol <=> L-Histidinal. L-Histidinol + NAD+ <=> L-Histidinal + NADH + H+ (R03012, EC 1.1.1.23). Catalysed by histidinol dehydrogenase: hisD (QJT81_10980).
(10) L-Histidinal <=> L-Histidine. L-Histidinal + H2O + NAD+ <=> L-Histidine + NADH + H+ (R01163, EC 1.1.1.23). Catalysed by histidinol dehydrogenase: hisD.

Reaction sequence 9 (genes listed for only part of it):
(1) alpha-D-Glucose <=> alpha-D-Glucose 6-phosphate. ATP + alpha-D-Glucose <=> ADP + alpha-D-Glucose 6-phosphate (R01786, EC 2.7.1.2). Catalysed by glucokinase: glk (QJT81_00610).
(2) alpha-D-Glucose 6-phosphate <=> D-Fructose 6-phosphate. Reaction R13199 (pgi), as in step 9 of reaction sequence 2.
(3) D-Fructose 6-phosphate <=> D-Fructose 1,6-bisphosphate. ATP + D-Fructose 6-phosphate <=> ADP + D-Fructose 1,6-bisphosphate (R00756, EC 2.7.1.11). Catalysed by ATP-dependent phosphofructokinase / diphosphate-dependent phosphofructokinase: QJT81_03310.
(4) D-Fructose 1,6-bisphosphate <=> Glycerone phosphate + D-Glyceraldehyde 3-phosphate (R01068, EC 4.1.2.13). Catalysed by fructose-bisphosphate aldolase, class II: fba (QJT81_03465).
(5) Glycerone phosphate <=> D-Glyceraldehyde 3-phosphate. D-Glyceraldehyde 3-phosphate <=> Glycerone phosphate (R01015, EC 5.3.1.1). Catalysed by triosephosphate isomerase (TIM): tpiA (QJT81_16795).
(6) D-Glyceraldehyde 3-phosphate <=> 3-Phospho-D-glyceroyl phosphate. D-Glyceraldehyde 3-phosphate + Orthophosphate + NAD+ <=> 3-Phospho-D-glyceroyl phosphate + NADH + H+ (R01061, EC 1.2.1.12). Catalysed by glyceraldehyde 3-phosphate dehydrogenase (phosphorylating): gap (QJT81_03450).
(7) 3-Phospho-D-glyceroyl phosphate <=> 3-Phospho-D-glycerate. Reaction R01512.
(8) 3-Phospho-D-glycerate <=> 2-Phospho-D-glycerate. 2-Phospho-D-glycerate <=> 3-Phospho-D-glycerate (R01518, EC 5.4.2.12). Catalysed by 2,3-bisphosphoglycerate-independent phosphoglycerate mutase: gpmI (QJT81_03765).
(9) 2-Phospho-D-glycerate <=> Phosphoenolpyruvate. 2-Phospho-D-glycerate <=> Phosphoenolpyruvate + H2O (R00658, EC 4.2.1.11). Catalysed by enolase 1/2/3: eno (QJT81_07845).
(10) Phosphoenolpyruvate <=> Pyruvate. Reaction R00200.

Reaction sequence 10:
(1) GTP <=> Formamidopyrimidine nucleoside triphosphate. GTP + H2O <=> Formamidopyrimidine nucleoside triphosphate (R00428, EC 3.5.4.16). Catalysed by GTP cyclohydrolase IA: folE (QJT81_01790); GTP cyclohydrolase IB: folE2 (QJT81_04710).
(2) Formamidopyrimidine nucleoside triphosphate <=> 2,5-Diaminopyrimidine nucleoside triphosphate. Formamidopyrimidine nucleoside triphosphate + H2O <=> 2,5-Diaminopyrimidine nucleoside triphosphate + Formate (R05046, EC 3.5.4.16). Catalysed by GTP cyclohydrolase IA: folE; GTP cyclohydrolase IB: folE2.
(3) 2,5-Diaminopyrimidine nucleoside triphosphate <=> 2,5-Diamino-6-(5'-triphosphoryl-3',4'-trihydroxy-2'-oxopentyl)-amino-4-oxopyrimidine (R05048, EC 3.5.4.16). Catalysed by GTP cyclohydrolase IA: folE; GTP cyclohydrolase IB: folE2.
(4) 2,5-Diamino-6-(5'-triphosphoryl-3',4'-trihydroxy-2'-oxopentyl)-amino-4-oxopyrimidine <=> 7,8-Dihydroneopterin 3'-triphosphate. 7,8-Dihydroneopterin 3'-triphosphate + H2O <=> 2,5-Diamino-6-(5'-triphosphoryl-3',4'-trihydroxy-2'-oxopentyl)-amino-4-oxopyrimidine (R04639, EC 3.5.4.16). Catalysed by GTP cyclohydrolase IA: folE; GTP cyclohydrolase IB: folE2.
(5) 7,8-Dihydroneopterin 3'-triphosphate <=> 6-Carboxy-5,6,7,8-tetrahydropterin. 7,8-Dihydroneopterin 3'-triphosphate + H2O <=> 6-Carboxy-5,6,7,8-tetrahydropterin + Acetaldehyde + Triphosphate (R09959, EC 4.1.2.50). Catalysed by 6-pyruvoyltetrahydropterin/6-carboxytetrahydropterin synthase: QJT81_06250.
(6) 6-Carboxy-5,6,7,8-tetrahydropterin <=> 7-Carboxy-7-carbaguanine. 6-Carboxy-5,6,7,8-tetrahydropterin <=> 7-Carboxy-7-carbaguanine + Ammonia (R10002, EC 4.3.99.3). Catalysed by 7-carboxy-7-deazaguanine synthase: queE (QJT81_06245).

The pathway described above: Metabolic pathways - Candidatus Thiothrix putei
KEGG pathway tput01100
Class: Pathway map
